A KEGG organism pathway
Organism: Brucella melitensis bv. 3 Ether (Prokaryotes > Bacteria > Alphaproteobacteria > Brucella)
Genes are placed on KEGG's reference pathway by orthology. The organism may not use every step.

[Reactions]
5-Oxopentanoate <=> Glutarate. 5-Oxopentanoate + NAD+ + H2O <=> Glutarate + NADH + H+ (R02401, EC 1.2.1.20). Catalysed by succinate-semialdehyde dehydrogenase / glutarate-semialdehyde dehydrogenase: DK62_1903, DK62_2381, DK62_3028.
(S)-2-Hydroxyglutarate => 2-Oxoglutarate. (S)-2-Hydroxyglutarate + Quinone <=> 2-Oxoglutarate + Hydroquinone (R12217, EC 1.1.5.13). Catalysed by (S)-2-hydroxyglutarate dehydrogenase: DK62_2448.
Glutarate => Glutaryl-CoA. Glutarate + Succinyl-CoA <=> Glutaryl-CoA + Succinate (R13035, EC 2.8.3.-). Catalysed by glutaryl-CoA transferase: DK62_3169, DK62_338.
Glutaryl-CoA => Crotonoyl-CoA. Glutaryl-CoA + Electron-transferring flavoprotein <=> Crotonoyl-CoA + Reduced electron-transferring flavoprotein + CO2 (R02488, EC 1.3.8.6). Catalysed by glutaryl-CoA dehydrogenase: DK62_337.
Crotonoyl-CoA => (S)-3-Hydroxybutanoyl-CoA. (S)-3-Hydroxybutanoyl-CoA <=> Crotonoyl-CoA + H2O (R03026, EC 4.2.1.17). Catalysed by enoyl-CoA hydratase: DK62_1403, DK62_2370, DK62_3173; 3-hydroxyacyl-CoA dehydrogenase / enoyl-CoA hydratase / 3-hydroxybutyryl-CoA epimerase: DK62_2654.
(S)-3-Hydroxybutanoyl-CoA <=> Acetoacetyl-CoA. (S)-3-Hydroxybutanoyl-CoA + NAD+ <=> Acetoacetyl-CoA + NADH + H+ (R01975, EC 1.1.1.35). Catalysed by 3-hydroxyacyl-CoA dehydrogenase / enoyl-CoA hydratase / 3-hydroxybutyryl-CoA epimerase: DK62_2654.
Acetoacetyl-CoA => Acetyl-CoA. 2 Acetyl-CoA <=> CoA + Acetoacetyl-CoA (R00238, EC 2.3.1.9). Catalysed by acetyl-CoA C-acetyltransferase: phbA (DK62_1788), DK62_2653, DK62_2976.
Delta1-Piperideine-2-carboxylate => L-Pipecolate. L-Pipecolate + NADP+ <=> Delta1-Piperideine-2-carboxylate + NADPH + H+ (R02203, EC 1.5.1.21). Catalysed by delta1-piperideine-2-carboxylate reductase: DK62_3156.
L-Pipecolate => (S)-2,3,4,5-Tetrahydropyridine-2-carboxylate. (S)-2,3,4,5-Tetrahydropyridine-2-carboxylate <=> L-Pipecolate (R08414). Catalysed by L-pipecolate oxidase: DK62_2549.
L-2-Aminoadipate 6-semialdehyde <=> L-2-Aminoadipate (R13037). Catalysed by L-aminoadipate-semialdehyde dehydrogenase: DK62_2546.
[Dihydrolipoyllysine-residue succinyltransferase] S-glutaryldihydrolipoyllysine => Glutaryl-CoA. Glutaryl-CoA + Enzyme N6-(dihydrolipoyl)lysine <=> CoA + [Dihydrolipoyllysine-residue succinyltransferase] S-glutaryldihydrolipoyllysine (R02571, EC 2.3.1.61). Catalysed by 2-oxoglutarate dehydrogenase E2 component (dihydrolipoamide succinyltransferase): sucB (DK62_1650).
Enzyme N6-(dihydrolipoyl)lysine => Enzyme N6-(lipoyl)lysine. Enzyme N6-(dihydrolipoyl)lysine + NAD+ <=> Enzyme N6-(lipoyl)lysine + NADH + H+ (R07618, EC 1.8.1.4). Catalysed by dihydrolipoyl dehydrogenase: lpdA (DK62_1654), lpdA (DK62_2904), lpdA (DK62_297).
D-Lysine <=> 6-Amino-2-oxohexanoate. D-Lysine + 2-Oxo acid <=> 6-Amino-2-oxohexanoate + D-Amino acid (R02851, EC 2.6.1.21). Catalysed by D-alanine transaminase: DK62_2521.
4-Trimethylammoniobutanal => 4-Trimethylammoniobutanoate. 4-Trimethylammoniobutanal + NAD+ + H2O <=> 4-Trimethylammoniobutanoate + NADH + H+ (R03283, EC 1.2.1.3). Catalysed by aldehyde dehydrogenase (NAD+): DK62_2398, DK62_2439, aldA (DK62_2764).

[Compounds on the reference map, across all species]
Acetyl-CoA; 2-Oxoglutarate; Glycine; Succinate; L-Lysine; Thiamin diphosphate; Butanoyl-CoA; Acetoacetate; 2-Oxoadipate; Acetoacetyl-CoA; L-Pipecolate; 5-Aminopentanoate; N6-(L-1,3-Dicarboxypropyl)-L-lysine; (S)-2,3,4,5-Tetrahydropyridine-2-carboxylate; Carnitine; Glutarate; Glutaryl-CoA; D-Lysine; Crotonoyl-CoA; L-2-Aminoadipate; 5-Aminopentanamide; (R)-2-Hydroxyglutarate; (3S)-3,6-Diaminohexanoate; (S)-3-Hydroxybutanoyl-CoA; 4-Trimethylammoniobutanal; 4-Trimethylammoniobutanoate; (3S,5S)-3,5-Diaminohexanoate; Procollagen 5-hydroxy-L-lysine; (3S)-3-Hydroxy-N6,N6,N6-trimethyl-L-lysine; Cadaverine; Protein lysine; N6-Acetyl-L-lysine; 5-Acetamidopentanoate; (S)-2-Hydroxyglutarate; 6-Amino-2-oxohexanoate; 5-Oxopentanoate; 5-Phosphooxy-L-lysine; (S)-5-Amino-3-oxohexanoic acid; N6,N6,N6-Trimethyl-L-lysine; D-Lysopine; L-2-Aminoadipate 6-semialdehyde; Delta1-Piperideine-2-carboxylate; 5-(D-Galactosyloxy)-L-lysine-procollagen; (2R,5S)-2,5-Diaminohexanoate; L-3-Aminobutyryl-CoA; Protein N6-methyl-L-lysine; Protein N6,N6-dimethyl-L-lysine; Protein N6,N6,N6-trimethyl-L-lysine; 6-Acetamido-2-oxohexanoate; 2-Amino-5-oxohexanoate; [Dihydrolipoyllysine-residue succinyltransferase] S-glutaryldihydrolipoyllysine; 5-Aminopentanal; Enzyme N6-(lipoyl)lysine; Enzyme N6-(dihydrolipoyl)lysine; L-Hydroxylysine; 4-Carboxy-1-hydroxybutyryl-ThPP

This pathway is Lysine degradation - Brucella melitensis bv. 3 Ether.
KEGG pathway bmee00310
Class: Metabolism > Amino acid metabolism

[Related pathways]
Citrate cycle (TCA cycle); Lysine biosynthesis; Biotin metabolism
